Valine, leucine and isoleucine biosynthesis - Paenibacillus mucilaginosus 3016
KEGG pathway pmq00290
Organism: Paenibacillus mucilaginosus 3016 (Prokaryotes > Bacteria > Bacilli > Paenibacillus)
Projected from a reference pathway through KEGG orthologs, so not all of it need apply to this organism.
Class: Metabolism > Amino acid metabolism

Valine/isoleucine biosynthesis, pyruvate => valine / 2-oxobutanoate => isoleucine (module M00019, complete in this genome):
1) Pyruvate => (S)-2-Acetolactate. (S)-2-Acetolactate + CO2 <=> 2 Pyruvate (R00226, EC 2.2.1.6). Catalysed by acetolactate synthase I/II/III large subunit: PM3016_1018, PM3016_2718, PM3016_2721, PM3016_642; acetolactate synthase I/III small subunit: PM3016_1019, PM3016_643.
2) (S)-2-Acetolactate <=> 3-Hydroxy-3-methyl-2-oxobutanoic acid (R05071, EC 1.1.1.86). Catalysed by ketol-acid reductoisomerase: PM3016_644.
3) 3-Hydroxy-3-methyl-2-oxobutanoic acid <=> (R)-2,3-Dihydroxy-3-methylbutanoate. (R)-2,3-Dihydroxy-3-methylbutanoate + NADP+ <=> 3-Hydroxy-3-methyl-2-oxobutanoic acid + NADPH + H+ (R04440, EC 1.1.1.86). Catalysed by ketol-acid reductoisomerase: PM3016_644.
Alternative to steps 2-3: (S)-2-Acetolactate => (R)-2,3-Dihydroxy-3-methylbutanoate. (R)-2,3-Dihydroxy-3-methylbutanoate + NADP+ <=> (S)-2-Acetolactate + NADPH + H+ (R04439, EC 1.1.1.86). Catalysed by ketol-acid reductoisomerase: PM3016_644.
4) (R)-2,3-Dihydroxy-3-methylbutanoate => 3-Methyl-2-oxobutanoic acid. (R)-2,3-Dihydroxy-3-methylbutanoate <=> 3-Methyl-2-oxobutanoic acid + H2O (R04441, EC 4.2.1.9). Catalysed by dihydroxy-acid dehydratase: PM3016_6392.
5) 3-Methyl-2-oxobutanoic acid => L-Valine. L-Valine + 2-Oxoglutarate <=> 3-Methyl-2-oxobutanoic acid + L-Glutamate (R01214, EC 2.6.1.42). Catalysed by branched-chain amino acid aminotransferase: PM3016_2754.
6) New starting compound: 2-Oxobutanoate => (S)-2-Aceto-2-hydroxybutanoate. Pyruvate + 2-Oxobutanoate <=> (S)-2-Aceto-2-hydroxybutanoate + CO2 (R08648, EC 2.2.1.6). Catalysed by acetolactate synthase I/II/III large subunit: PM3016_1018, PM3016_2718, PM3016_2721, PM3016_642; acetolactate synthase I/III small subunit: PM3016_1019, PM3016_643.
7) (S)-2-Aceto-2-hydroxybutanoate <=> (R)-3-Hydroxy-3-methyl-2-oxopentanoate (R05069, EC 1.1.1.86). Catalysed by ketol-acid reductoisomerase: PM3016_644.
8) (R)-3-Hydroxy-3-methyl-2-oxopentanoate <=> (R)-2,3-Dihydroxy-3-methylpentanoate. (R)-2,3-Dihydroxy-3-methylpentanoate + NADP+ <=> (R)-3-Hydroxy-3-methyl-2-oxopentanoate + NADPH + H+ (R05068, EC 1.1.1.86). Catalysed by ketol-acid reductoisomerase: PM3016_644.
9) (R)-2,3-Dihydroxy-3-methylpentanoate => (S)-3-Methyl-2-oxopentanoic acid. (R)-2,3-Dihydroxy-3-methylpentanoate <=> (S)-3-Methyl-2-oxopentanoic acid + H2O (R05070, EC 4.2.1.9). Catalysed by dihydroxy-acid dehydratase: PM3016_6392.
10) (S)-3-Methyl-2-oxopentanoic acid => L-Isoleucine. L-Isoleucine + 2-Oxoglutarate <=> (S)-3-Methyl-2-oxopentanoic acid + L-Glutamate (R02199, EC 2.6.1.42). Catalysed by branched-chain amino acid aminotransferase: PM3016_2754.

Leucine biosynthesis, 2-oxoisovalerate => 2-oxoisocaproate (module M00432, complete in this genome):
1) 3-Methyl-2-oxobutanoic acid + Acetyl-CoA => alpha-Isopropylmalate. alpha-Isopropylmalate + CoA <=> Acetyl-CoA + 3-Methyl-2-oxobutanoic acid + H2O (R01213, EC 2.3.3.13). Catalysed by 2-isopropylmalate synthase: PM3016_1933, PM3016_528, PM3016_645.
2) alpha-Isopropylmalate <=> (2R,3S)-3-Isopropylmalate. alpha-Isopropylmalate <=> 2-Isopropylmaleate + H2O (R03968, EC 4.2.1.33). Catalysed by 3-isopropylmalate/(R)-2-methylmalate dehydratase large subunit: PM3016_5389; 3-isopropylmalate/(R)-2-methylmalate dehydratase small subunit: PM3016_5388. Then: (2R,3S)-3-Isopropylmalate <=> 2-Isopropylmaleate + H2O (R04001, EC 4.2.1.33). Catalysed by 3-isopropylmalate/(R)-2-methylmalate dehydratase large subunit: PM3016_5389; 3-isopropylmalate/(R)-2-methylmalate dehydratase small subunit: PM3016_5388.
3) (2R,3S)-3-Isopropylmalate => 4-Methyl-2-oxopentanoate. (2R,3S)-3-Isopropylmalate + NAD+ <=> (2S)-2-Isopropyl-3-oxosuccinate + NADH + H+ (R04426, EC 1.1.1.85). Catalysed by 3-isopropylmalate dehydrogenase: PM3016_653. Then: 4-Methyl-2-oxopentanoate + CO2 <=> (2S)-2-Isopropyl-3-oxosuccinate (R01652). Non-enzymatic.

Isoleucine biosynthesis, pyruvate => 2-oxobutanoate (module M00535, partly present):
1) Pyruvate => (R)-2-Methylmalate. Reaction R07399. No gene is listed for this step.
2) (R)-2-Methylmalate => 2-Methylmaleate. (R)-2-Methylmalate <=> 2-Methylmaleate + H2O (R03896, EC 4.2.1.35). Catalysed by 3-isopropylmalate/(R)-2-methylmalate dehydratase large subunit: PM3016_5389; 3-isopropylmalate/(R)-2-methylmalate dehydratase small subunit: PM3016_5388.
3) 2-Methylmaleate => D-erythro-3-Methylmalate. 2-Methylmaleate + H2O <=> D-erythro-3-Methylmalate (R03898, EC 4.2.1.35). Catalysed by 3-isopropylmalate/(R)-2-methylmalate dehydratase large subunit: PM3016_5389; 3-isopropylmalate/(R)-2-methylmalate dehydratase small subunit: PM3016_5388.
4) D-erythro-3-Methylmalate => 2-Oxobutanoate. 2-Oxobutanoate + CO2 + NADH + H+ <=> D-erythro-3-Methylmalate + NAD+ (R00994, EC 1.1.1.85). Catalysed by 3-isopropylmalate dehydrogenase: PM3016_653.

Further reactions:
3-Methyl-2-oxobutanoic acid => L-Valine. L-Valine + H2O + NAD+ <=> 3-Methyl-2-oxobutanoic acid + Ammonia + NADH + H+ (R01434, EC 1.4.1.9). Catalysed by leucine dehydrogenase: PM3016_5007.
(S)-3-Methyl-2-oxopentanoic acid => L-Isoleucine. L-Isoleucine + NAD+ + H2O <=> (S)-3-Methyl-2-oxopentanoic acid + Ammonia + NADH + H+ (R02196, EC 1.4.1.9). Catalysed by leucine dehydrogenase: PM3016_5007.
L-Leucine <=> 4-Methyl-2-oxopentanoate. L-Leucine + H2O + NAD+ <=> 4-Methyl-2-oxopentanoate + Ammonia + NADH + H+ (R01088, EC 1.4.1.9). Catalysed by leucine dehydrogenase: PM3016_5007.
L-Leucine <=> 4-Methyl-2-oxopentanoate. L-Leucine + 2-Oxoglutarate <=> 4-Methyl-2-oxopentanoate + L-Glutamate (R01090, EC 2.6.1.42). Catalysed by branched-chain amino acid aminotransferase: PM3016_2754.

Modules complete in this genome:
Valine/isoleucine biosynthesis, pyruvate => valine / 2-oxobutanoate => isoleucine (M00019)
Leucine biosynthesis, 2-oxoisovalerate => 2-oxoisocaproate (M00432)
